Organism: Homo sapiens
Category: Metabolic

## Summary
A triglyceride (TG, triacylglycerol, TAG, or triacylglyceride) is an ester derived from glycerol and three fatty acids. Triglycerides are the main constituents of body fat in humans and other animals, as well as vegetable fat. They are also present in the blood to enable the bidirectional transference of adipose fat and blood glucose from the liver, and are a major component of human skin oils. (Wikipedia) De novo biosynthesis of triglycerides is also known as the phosphatidic acid pathway, and it is mainly associated with the liver and adipose tissue. All membrane-localized enzymes are coloured dark green in the image. First, dihydroxyacetone phosphate (or glycerone phosphate) from glycolysis is used by the cytosolic enzyme glycerol-3-phosphate dehydrogenase [NAD(+)] to synthesize sn-glycerol 3-phosphate. Second, the mitochondrial outer membrane enzyme glycerol-3-phosphate acyltransferase esterifies an acyl-group to the sn-1 position of sn-glycerol 3-phosphate to form 1-acyl-sn-glycerol 3-phosphate (lysophosphatidic acid or LPA). The next three steps are localized to the endoplasmic reticulum membrane. The enzyme 1-acyl-sn-glycerol-3-phosphate acyltransferase converts LPA into phosphatidic acid (1,2-diacyl-sn-glycerol 3-phosphate) by esterifying an acyl-group to the sn-2 position of the glycerol backbone. Next, magnesium-dependent phosphatidate phosphatase catalyzes the conversion of phosphatidic acid into diacylglycerol. Last, the enzyme diacylglycerol O-acyltransferase synthesizes triacylglycerol from diacylglycerol and a fatty acyl-CoA.

## Proteins
Glycerol-3-phosphate acyltransferase 1, mitochondrial (GPAM, Q9HCL2); Glycerol-3-phosphate dehydrogenase [NAD(+)], cytoplasmic (GPD1, P21695); 1-acyl-sn-glycerol-3-phosphate acyltransferase alpha (AGPAT1, Q99943); Diacylglycerol O-acyltransferase 1 (DGAT1, O75907); Phosphatidate phosphatase LPIN1 (LPIN1, Q14693)

## Metabolites
Coenzyme A; DG(20:2(11Z,14Z)/18:4(6Z,9Z,12Z,15Z)/0:0); Dihydroxyacetone phosphate; Docosahexaenoyl-CoA; Eicosadienoyl-CoA; Glycerol 3-phosphate; Hydrogen Ion; LPA(20:2(11Z,14Z)/0:0); NAD; NADH; PA(20:2(11Z,14Z)/18:4(6Z,9Z,12Z,15Z)); Phosphate; Stearidonoyl-CoA; TG(20:2(11Z,14Z)/18:4(6Z,9Z,12Z,15Z)/22:6(4Z,7Z,10Z,13Z,16Z,19Z)); Water

## Reactions and transport
1. NADH + Dihydroxyacetone phosphate + Hydrogen Ion => NAD + Glycerol 3-phosphate; catalysed by Glycerol-3-phosphate dehydrogenase [NAD(+)], cytoplasmic (GPD1)
2. Eicosadienoyl-CoA + Glycerol 3-phosphate => Coenzyme A + LPA(20:2(11Z,14Z)/0:0); catalysed by Glycerol-3-phosphate acyltransferase 1, mitochondrial (GPAM)
3. Stearidonoyl-CoA + LPA(20:2(11Z,14Z)/0:0) => Coenzyme A + PA(20:2(11Z,14Z)/18:4(6Z,9Z,12Z,15Z)); catalysed by 1-acyl-sn-glycerol-3-phosphate acyltransferase alpha (AGPAT1)
4. Water + PA(20:2(11Z,14Z)/18:4(6Z,9Z,12Z,15Z)) => DG(20:2(11Z,14Z)/18:4(6Z,9Z,12Z,15Z)/0:0) + Phosphate; catalysed by Phosphatidate phosphatase LPIN1 (LPIN1)
5. DG(20:2(11Z,14Z)/18:4(6Z,9Z,12Z,15Z)/0:0) + Docosahexaenoyl-CoA => Coenzyme A + TG(20:2(11Z,14Z)/18:4(6Z,9Z,12Z,15Z)/22:6(4Z,7Z,10Z,13Z,16Z,19Z)); catalysed by Diacylglycerol O-acyltransferase 1 (DGAT1)

## Linked pathways
Glycolysis via Dihydroxyacetone phosphate

## References
PMID 18238778, PMID 21873652, PMID 16214399, PMID 8944226, PMID 24549054, PMID 7772607, PMID 14702039, PMID 17974005

Pathway: De Novo Triacylglycerol Biosynthesis TG(20:2(11Z,14Z)/18:4(6Z,9Z,12Z,15Z)/22:6(4Z,7Z,10Z,13Z,16Z,19Z)) (SMP0034651, PW035553)